One subsystem of miCZ_H (jdtibochab/sensitivityAnalysis), a genome-scale metabolic model of an organism or community that the file does not name: 359 reactions and 36 genes (part 6 of 6).

299. phospholipid: diacylglycerol acyltransferase (18:1(9Z)), EC 2.3.1.158
   1,2-Diacyl-sn-glycerol (1-hexadecanoyl,2-(11Z)-octadecenoyl, 16:0/18:1(11Z)) + 1-octadecanoyl,2-(9Z)-octadecenoyl-sn-glycerol 3-phosphate -> 1-octadecanoyl-sn-glycerol 3-phosphate + Triacylglycerol (16:0/18:1(11Z)/18:1(9Z))  (cytoplasm)
   Genes: maker_Scaffold_112-augustus-gene-0.87
   Note: Nichols presents the lipid profile of Chlorella vulgaris, and this reaction must be present to achieve the lipid profile. Homology model indicates that this reaction takes place in the cytoplasm. Gene match with C. variabilis Reaction from C. reinhardtii.

300. phospholipid: diacylglycerol acyltransferase (18:1(9Z)), EC 2.3.1.158
   1,2-Diacyl-sn-glycerol (1-octadecanoyl,2-(9Z)-octadecenoyl, 18:0/18:1(9Z)) + 1-octadecanoyl,2-(9Z)-octadecenoyl-sn-glycerol 3-phosphate -> 1-octadecanoyl-sn-glycerol 3-phosphate + Triacylglycerol (18:0/18:1(9Z)/18:1(9Z))  (cytoplasm)
   Genes: maker_Scaffold_112-augustus-gene-0.87
   Note: Nichols presents the lipid profile of Chlorella vulgaris, and this reaction must be present to achieve the lipid profile. Homology model indicates that this reaction takes place in the cytoplasm. Gene match with C. variabilis Reaction from C. reinhardtii.

301. phospholipid: diacylglycerol acyltransferase (18:1(9Z)), EC 2.3.1.158
   1,2-Diacyl-sn-glycerol (1,2-di-(11Z)-octadecenoyl, 18:1(11Z)/18:1(11Z)) + 1-octadecanoyl,2-(9Z)-octadecenoyl-sn-glycerol 3-phosphate -> 1-octadecanoyl-sn-glycerol 3-phosphate + Triacylglycerol (18:1(11Z)/18:1(11Z)/18:1(9Z))  (cytoplasm)
   Genes: maker_Scaffold_112-augustus-gene-0.87
   Note: Nichols presents the lipid profile of Chlorella vulgaris, and this reaction must be present to achieve the lipid profile. Homology model indicates that this reaction takes place in the cytoplasm. Gene match with C. variabilis Reaction from C. reinhardtii.

302. phospholipid: diacylglycerol acyltransferase (18:1(9Z)), EC 2.3.1.158
   1,2-Diacyl-sn-glycerol (1-(11Z)-octadecenoyl,2-(9Z)-octadecenoyl, 18:1(11Z)/18:1(9Z)) + 1-octadecanoyl,2-(9Z)-octadecenoyl-sn-glycerol 3-phosphate -> 1-octadecanoyl-sn-glycerol 3-phosphate + Triacylglycerol (18:1(11Z)/18:1(9Z)/18:1(9Z))  (cytoplasm)
   Genes: maker_Scaffold_112-augustus-gene-0.87
   Note: Nichols presents the lipid profile of Chlorella vulgaris, and this reaction must be present to achieve the lipid profile. Homology model indicates that this reaction takes place in the cytoplasm. Gene match with C. variabilis Reaction from C. reinhardtii.

303. phospholipid: diacylglycerol acyltransferase (18:1(9Z)), EC 2.3.1.158
   1,2-Diacyl-sn-glycerol (1-(9Z)-octadecenoyl,2-(11Z)-octadecenoyl, 18:1(9Z)/18:1(11Z)) + 1-octadecanoyl,2-(9Z)-octadecenoyl-sn-glycerol 3-phosphate -> 1-octadecanoyl-sn-glycerol 3-phosphate + Triacylglycerol (18:1(9Z)/18:1(11Z)/18:1(9Z))  (cytoplasm)
   Genes: maker_Scaffold_112-augustus-gene-0.87
   Note: Nichols presents the lipid profile of Chlorella vulgaris, and this reaction must be present to achieve the lipid profile. Homology model indicates that this reaction takes place in the cytoplasm. Gene match with C. variabilis Reaction from C. reinhardtii.

304. phospholipid: diacylglycerol acyltransferase (18:1(9Z)), EC 2.3.1.158
   1,2-Diacyl-sn-glycerol (1,2-di-(9Z)-octadecenoyl, 18:1(9Z)/18:1(9Z)) + 1-octadecanoyl,2-(9Z)-octadecenoyl-sn-glycerol 3-phosphate -> 1-octadecanoyl-sn-glycerol 3-phosphate + Triacylglycerol (18:1(9Z)/18:1(9Z)/18:1(9Z))  (cytoplasm)
   Genes: maker_Scaffold_112-augustus-gene-0.87
   Note: Nichols presents the lipid profile of Chlorella vulgaris, and this reaction must be present to achieve the lipid profile. Homology model indicates that this reaction takes place in the cytoplasm. Gene match with C. variabilis Reaction from C. reinhardtii.

305. phospholipid: diacylglycerol acyltransferase (16:0), EC 2.3.1.158
   1,2-Diacyl-sn-glycerol (1-octadecanoyl,2-(9Z)-octadecenoyl, 18:0/18:1(9Z)) + 1-(11Z)-octadecenoyl,2-hexadecanoyl-sn-glycerol 3-phosphate -> 1-octadec-11-enoyl-sn-glycerol 3-phosphate + Triacylglycerol (18:0/18:1(9Z)/16:0)  (cytoplasm)
   Genes: maker_Scaffold_112-augustus-gene-0.87
   Note: Nichols presents the lipid profile of Chlorella vulgaris, and this reaction must be present to achieve the lipid profile. Homology model indicates that this reaction takes place in the cytoplasm. Gene match with C. variabilis Reaction from C. reinhardtii.

306. phospholipid: diacylglycerol acyltransferase (16:0), EC 2.3.1.158
   1,2-Diacyl-sn-glycerol (1-octadecanoyl,2-(9Z)-octadecenoyl, 18:0/18:1(9Z)) + 1-(9Z)-octadecenoyl,2-hexadecanoyl-sn-glycerol 3-phosphate -> 1-octadec-9-enoyl-sn-glycerol 3-phosphate + Triacylglycerol (18:0/18:1(9Z)/16:0)  (cytoplasm)
   Genes: maker_Scaffold_112-augustus-gene-0.87
   Note: Nichols presents the lipid profile of Chlorella vulgaris, and this reaction must be present to achieve the lipid profile. Homology model indicates that this reaction takes place in the cytoplasm. Gene match with C. variabilis Reaction from C. reinhardtii.

307. phospholipid: diacylglycerol acyltransferase (18:1(11Z)), EC 2.3.1.158
   1,2-Diacyl-sn-glycerol (1-octadecanoyl,2-(9Z)-octadecenoyl, 18:0/18:1(9Z)) + 1-hexadecanoyl,2-(11Z)-octadecenoyl-sn-glycerol 3-phosphate -> 1-hexadecanoyl-sn-glycerol 3-phosphate + Triacylglycerol (18:0/18:1(9Z)/18:1(11Z))  (cytoplasm)
   Genes: maker_Scaffold_112-augustus-gene-0.87
   Note: Nichols presents the lipid profile of Chlorella vulgaris, and this reaction must be present to achieve the lipid profile. Homology model indicates that this reaction takes place in the cytoplasm. Gene match with C. variabilis Reaction from C. reinhardtii.

308. phospholipid: diacylglycerol acyltransferase (18:1(11Z)), EC 2.3.1.158
   1,2-Diacyl-sn-glycerol (1-octadecanoyl,2-(9Z)-octadecenoyl, 18:0/18:1(9Z)) + 1-(11Z)-octadecenoyl,2-(11Z)-octadecenoyl-sn-glycerol 3-phosphate -> 1-octadec-11-enoyl-sn-glycerol 3-phosphate + Triacylglycerol (18:0/18:1(9Z)/18:1(11Z))  (cytoplasm)
   Genes: maker_Scaffold_112-augustus-gene-0.87
   Note: Nichols presents the lipid profile of Chlorella vulgaris, and this reaction must be present to achieve the lipid profile. Homology model indicates that this reaction takes place in the cytoplasm. Gene match with C. variabilis Reaction from C. reinhardtii.

309. phospholipid: diacylglycerol acyltransferase (18:1(11Z)), EC 2.3.1.158
   1,2-Diacyl-sn-glycerol (1-octadecanoyl,2-(9Z)-octadecenoyl, 18:0/18:1(9Z)) + 1-(9Z)-octadecenoyl,2-(11Z)-octadecenoyl-sn-glycerol 3-phosphate -> 1-octadec-9-enoyl-sn-glycerol 3-phosphate + Triacylglycerol (18:0/18:1(9Z)/18:1(11Z))  (cytoplasm)
   Genes: maker_Scaffold_112-augustus-gene-0.87
   Note: Nichols presents the lipid profile of Chlorella vulgaris, and this reaction must be present to achieve the lipid profile. Homology model indicates that this reaction takes place in the cytoplasm. Gene match with C. variabilis Reaction from C. reinhardtii.

310. phospholipid: diacylglycerol acyltransferase (18:1(11Z)), EC 2.3.1.158
   1,2-Diacyl-sn-glycerol (1,2-di-(9Z)-octadecenoyl, 18:1(9Z)/18:1(9Z)) + 1-(11Z)-octadecenoyl,2-(11Z)-octadecenoyl-sn-glycerol 3-phosphate -> 1-octadec-11-enoyl-sn-glycerol 3-phosphate + Triacylglycerol (18:1(9Z)/18:1(9Z)/18:1(11Z))  (cytoplasm)
   Genes: maker_Scaffold_112-augustus-gene-0.87
   Note: Nichols presents the lipid profile of Chlorella vulgaris, and this reaction must be present to achieve the lipid profile. Homology model indicates that this reaction takes place in the cytoplasm. Gene match with C. variabilis Reaction from C. reinhardtii.

311. phospholipid: diacylglycerol acyltransferase (18:1(11Z)), EC 2.3.1.158
   1,2-Diacyl-sn-glycerol (1,2-di-(9Z)-octadecenoyl, 18:1(9Z)/18:1(9Z)) + 1-(9Z)-octadecenoyl,2-(11Z)-octadecenoyl-sn-glycerol 3-phosphate -> 1-octadec-9-enoyl-sn-glycerol 3-phosphate + Triacylglycerol (18:1(9Z)/18:1(9Z)/18:1(11Z))  (cytoplasm)
   Genes: maker_Scaffold_112-augustus-gene-0.87
   Note: Nichols presents the lipid profile of Chlorella vulgaris, and this reaction must be present to achieve the lipid profile. Homology model indicates that this reaction takes place in the cytoplasm. Gene match with C. variabilis Reaction from C. reinhardtii.

312. phospholipid: diacylglycerol acyltransferase (18:1(9Z)), EC 2.3.1.158
   1,2-Diacyl-sn-glycerol (1,2-di-(9Z)-octadecenoyl, 18:1(9Z)/18:1(9Z)) + 1-(11Z)-octadecenoyl,2-(9Z)-octadecenoyl-sn-glycerol 3-phosphate -> 1-octadec-11-enoyl-sn-glycerol 3-phosphate + Triacylglycerol (18:1(9Z)/18:1(9Z)/18:1(9Z))  (cytoplasm)
   Genes: maker_Scaffold_112-augustus-gene-0.87
   Note: Nichols presents the lipid profile of Chlorella vulgaris, and this reaction must be present to achieve the lipid profile. Homology model indicates that this reaction takes place in the cytoplasm. Gene match with C. variabilis Reaction from C. reinhardtii.

313. phospholipid: diacylglycerol acyltransferase (18:1(11Z)), EC 2.3.1.158
   1,2-Diacyl-sn-glycerol (1,2-di-(11Z)-octadecenoyl, 18:1(11Z)/18:1(11Z)) + 1-(9Z)-octadecenoyl,2-(11Z)-octadecenoyl-sn-glycerol 3-phosphate -> 1-octadec-9-enoyl-sn-glycerol 3-phosphate + Triacylglycerol (18:1(11Z)/18:1(11Z)/18:1(11Z))  (cytoplasm)
   Genes: maker_Scaffold_112-augustus-gene-0.87
   Note: Nichols presents the lipid profile of Chlorella vulgaris, and this reaction must be present to achieve the lipid profile. Homology model indicates that this reaction takes place in the cytoplasm. Gene match with C. variabilis Reaction from C. reinhardtii.

314. phospholipid: diacylglycerol acyltransferase (18:1(11Z)), EC 2.3.1.158
   1,2-Diacyl-sn-glycerol (1-(11Z)-octadecenoyl,2-(9Z)-octadecenoyl, 18:1(11Z)/18:1(9Z)) + 1-(9Z)-octadecenoyl,2-(11Z)-octadecenoyl-sn-glycerol 3-phosphate -> 1-octadec-9-enoyl-sn-glycerol 3-phosphate + Triacylglycerol (18:1(11Z)/18:1(9Z)/18:1(11Z))  (cytoplasm)
   Genes: maker_Scaffold_112-augustus-gene-0.87
   Note: Nichols presents the lipid profile of Chlorella vulgaris, and this reaction must be present to achieve the lipid profile. Homology model indicates that this reaction takes place in the cytoplasm. Gene match with C. variabilis Reaction from C. reinhardtii.

315. phospholipid: diacylglycerol acyltransferase (18:1(11Z)), EC 2.3.1.158
   1,2-Diacyl-sn-glycerol (1-(9Z)-octadecenoyl,2-(11Z)-octadecenoyl, 18:1(9Z)/18:1(11Z)) + 1-(9Z)-octadecenoyl,2-(11Z)-octadecenoyl-sn-glycerol 3-phosphate -> 1-octadec-9-enoyl-sn-glycerol 3-phosphate + Triacylglycerol (18:1(9Z)/18:1(11Z)/18:1(11Z))  (cytoplasm)
   Genes: maker_Scaffold_112-augustus-gene-0.87
   Note: Nichols presents the lipid profile of Chlorella vulgaris, and this reaction must be present to achieve the lipid profile. Homology model indicates that this reaction takes place in the cytoplasm. Gene match with C. variabilis Reaction from C. reinhardtii.

316. phospholipid: diacylglycerol acyltransferase (16:0), EC 2.3.1.158
   1,2-Diacyl-sn-glycerol (1,2-di-(11Z)-octadecenoyl, 18:1(11Z)/18:1(11Z)) + 1-(9Z)-octadecenoyl,2-hexadecanoyl-sn-glycerol 3-phosphate -> 1-octadec-9-enoyl-sn-glycerol 3-phosphate + Triacylglycerol (18:1(11Z)/18:1(11Z)/16:0)  (cytoplasm)
   Genes: maker_Scaffold_112-augustus-gene-0.87
   Note: Nichols presents the lipid profile of Chlorella vulgaris, and this reaction must be present to achieve the lipid profile. Homology model indicates that this reaction takes place in the cytoplasm. Gene match with C. variabilis Reaction from C. reinhardtii.

317. phospholipid: diacylglycerol acyltransferase (16:0), EC 2.3.1.158
   1,2-Diacyl-sn-glycerol (1-(11Z)-octadecenoyl,2-(9Z)-octadecenoyl, 18:1(11Z)/18:1(9Z)) + 1-(9Z)-octadecenoyl,2-hexadecanoyl-sn-glycerol 3-phosphate -> 1-octadec-9-enoyl-sn-glycerol 3-phosphate + Triacylglycerol (18:1(11Z)/18:1(9Z)/16:0)  (cytoplasm)
   Genes: maker_Scaffold_112-augustus-gene-0.87
   Note: Nichols presents the lipid profile of Chlorella vulgaris, and this reaction must be present to achieve the lipid profile. Homology model indicates that this reaction takes place in the cytoplasm. Gene match with C. variabilis Reaction from C. reinhardtii.

318. phospholipid: diacylglycerol acyltransferase (18:1(11Z)), EC 2.3.1.158
   1,2-Diacyl-sn-glycerol (1-(9Z)-octadecenoyl,2-(11Z)-octadecenoyl, 18:1(9Z)/18:1(11Z)) + 1-hexadecanoyl,2-(11Z)-octadecenoyl-sn-glycerol 3-phosphate -> 1-hexadecanoyl-sn-glycerol 3-phosphate + Triacylglycerol (18:1(9Z)/18:1(11Z)/18:1(11Z))  (cytoplasm)
   Genes: maker_Scaffold_112-augustus-gene-0.87
   Note: Nichols presents the lipid profile of Chlorella vulgaris, and this reaction must be present to achieve the lipid profile. Homology model indicates that this reaction takes place in the cytoplasm. Gene match with C. variabilis Reaction from C. reinhardtii.

319. phospholipid: diacylglycerol acyltransferase (18:1(11Z)), EC 2.3.1.158
   1,2-Diacyl-sn-glycerol (1-(9Z)-octadecenoyl,2-(11Z)-octadecenoyl, 18:1(9Z)/18:1(11Z)) + 1-(11Z)-octadecenoyl,2-(11Z)-octadecenoyl-sn-glycerol 3-phosphate -> 1-octadec-11-enoyl-sn-glycerol 3-phosphate + Triacylglycerol (18:1(9Z)/18:1(11Z)/18:1(11Z))  (cytoplasm)
   Genes: maker_Scaffold_112-augustus-gene-0.87
   Note: Nichols presents the lipid profile of Chlorella vulgaris, and this reaction must be present to achieve the lipid profile. Homology model indicates that this reaction takes place in the cytoplasm. Gene match with C. variabilis Reaction from C. reinhardtii.

320. phospholipid: diacylglycerol acyltransferase (16:0), EC 2.3.1.158
   1,2-Diacyl-sn-glycerol (1-(11Z)-octadecenoyl,2-(9Z)-octadecenoyl, 18:1(11Z)/18:1(9Z)) + 1-(11Z)-octadecenoyl,2-hexadecanoyl-sn-glycerol 3-phosphate -> 1-octadec-11-enoyl-sn-glycerol 3-phosphate + Triacylglycerol (18:1(11Z)/18:1(9Z)/16:0)  (cytoplasm)
   Genes: maker_Scaffold_112-augustus-gene-0.87
   Note: Nichols presents the lipid profile of Chlorella vulgaris, and this reaction must be present to achieve the lipid profile. Homology model indicates that this reaction takes place in the cytoplasm. Gene match with C. variabilis Reaction from C. reinhardtii.

321. phospholipid: diacylglycerol acyltransferase (18:1(11Z)), EC 2.3.1.158
   1,2-Diacyl-sn-glycerol (1-(11Z)-octadecenoyl,2-(9Z)-octadecenoyl, 18:1(11Z)/18:1(9Z)) + 1-hexadecanoyl,2-(11Z)-octadecenoyl-sn-glycerol 3-phosphate -> 1-hexadecanoyl-sn-glycerol 3-phosphate + Triacylglycerol (18:1(11Z)/18:1(9Z)/18:1(11Z))  (cytoplasm)
   Genes: maker_Scaffold_112-augustus-gene-0.87
   Note: Nichols presents the lipid profile of Chlorella vulgaris, and this reaction must be present to achieve the lipid profile. Homology model indicates that this reaction takes place in the cytoplasm. Gene match with C. variabilis Reaction from C. reinhardtii.

322. phospholipid: diacylglycerol acyltransferase (18:1(11Z)), EC 2.3.1.158
   1,2-Diacyl-sn-glycerol (1-(11Z)-octadecenoyl,2-(9Z)-octadecenoyl, 18:1(11Z)/18:1(9Z)) + 1-(11Z)-octadecenoyl,2-(11Z)-octadecenoyl-sn-glycerol 3-phosphate -> 1-octadec-11-enoyl-sn-glycerol 3-phosphate + Triacylglycerol (18:1(11Z)/18:1(9Z)/18:1(11Z))  (cytoplasm)
   Genes: maker_Scaffold_112-augustus-gene-0.87
   Note: Nichols presents the lipid profile of Chlorella vulgaris, and this reaction must be present to achieve the lipid profile. Homology model indicates that this reaction takes place in the cytoplasm. Gene match with C. variabilis Reaction from C. reinhardtii.

323. phospholipid: diacylglycerol acyltransferase (18:1(11Z)), EC 2.3.1.158
   1,2-Diacyl-sn-glycerol (1,2-di-(11Z)-octadecenoyl, 18:1(11Z)/18:1(11Z)) + 1-(11Z)-octadecenoyl,2-(11Z)-octadecenoyl-sn-glycerol 3-phosphate -> 1-octadec-11-enoyl-sn-glycerol 3-phosphate + Triacylglycerol (18:1(11Z)/18:1(11Z)/18:1(11Z))  (cytoplasm)
   Genes: maker_Scaffold_112-augustus-gene-0.87
   Note: Nichols presents the lipid profile of Chlorella vulgaris, and this reaction must be present to achieve the lipid profile. Homology model indicates that this reaction takes place in the cytoplasm. Gene match with C. variabilis Reaction from C. reinhardtii.

324. phospholipid: diacylglycerol acyltransferase (18:1(11Z)), EC 2.3.1.158
   1,2-Diacyl-sn-glycerol (1,2-di-(11Z)-octadecenoyl, 18:1(11Z)/18:1(11Z)) + 1-hexadecanoyl,2-(11Z)-octadecenoyl-sn-glycerol 3-phosphate -> 1-hexadecanoyl-sn-glycerol 3-phosphate + Triacylglycerol (18:1(11Z)/18:1(11Z)/18:1(11Z))  (cytoplasm)
   Genes: maker_Scaffold_112-augustus-gene-0.87
   Note: Nichols presents the lipid profile of Chlorella vulgaris, and this reaction must be present to achieve the lipid profile. Homology model indicates that this reaction takes place in the cytoplasm. Gene match with C. variabilis Reaction from C. reinhardtii.

325. glycerol-3-phosphate: acyl-coa acyltransferase (18:0), EC 2.3.1.15
   Glycerol 3-phosphate + octadecanoyl-coa -> 1-octadecanoyl-sn-glycerol 3-phosphate + CoA  (cytoplasm)
   Genes: maker_Scaffold_1801-augustus-gene-0.22
   Note: Nichols presents the lipid profile of Chlorella vulgaris, and this reaction must be present to achieve the lipid profile. Homology model and subcellular prediction methods indicate that this reaction takes place in the chloroplast. Reactions also placed in cytoplasm

326. glycerol-3-phosphate: acyl-coa acyltransferase (18:1(9Z)), EC 2.3.1.15
   Glycerol 3-phosphate + (9Z)-octadecenoyl-coa -> 1-octadec-9-enoyl-sn-glycerol 3-phosphate + CoA  (cytoplasm)
   Genes: maker_Scaffold_1801-augustus-gene-0.22
   Note: Nichols presents the lipid profile of Chlorella vulgaris, and this reaction must be present to achieve the lipid profile. Homology model and subcellular prediction methods indicate that this reaction takes place in the chloroplast. Reactions also placed in cytoplasm based on homology model Gene match with C. variabilis. Reaction from C. reinhardtii.

327. glycerol-3-phosphate: acyl-coa acyltransferase (18:1(11Z)), EC 2.3.1.15
   Glycerol 3-phosphate + (11Z)-octadecenoyl-coa -> 1-octadec-11-enoyl-sn-glycerol 3-phosphate + CoA  (cytoplasm)
   Genes: maker_Scaffold_1801-augustus-gene-0.22
   Note: Nichols presents the lipid profile of Chlorella vulgaris, and this reaction must be present to achieve the lipid profile. Homology model and subcellular prediction methods indicate that this reaction takes place in the chloroplast. Reactions also placed in cytoplasm based on homology model Gene match with C. variabilis. Reaction from C. reinhardtii.

328. diacylglycerol kinase (16:0/18:1(11Z)), EC 2.7.1.107
   1,2-Diacyl-sn-glycerol (1-hexadecanoyl,2-(11Z)-octadecenoyl, 16:0/18:1(11Z)) + ATP -> ADP + H+ + 1-hexadecanoyl,2-(11Z)-octadecenoyl-sn-glycerol 3-phosphate  (cytoplasm)
   Genes: (maker_Scaffold_1614-snap-gene-0.26) or (maker_Scaffold_1527-augustus-gene-0.24)
   Note: No references. Homology model indicates that this reaction takes place in the cytoplasm. Gene match with C. variabilis. Reaction from KEGG

329. phospholipid: diacylglycerol acyltransferase (18:1(11Z)), EC 2.3.1.158
   1,2-Diacyl-sn-glycerol (1-hexadecanoyl,2-(11Z)-octadecenoyl, 16:0/18:1(11Z)) + 1-hexadecanoyl,2-(11Z)-octadecenoyl-sn-glycerol 3-phosphate -> 1-hexadecanoyl-sn-glycerol 3-phosphate + Triacylglycerol (16:0/18:1(11Z)/18:1(11Z))  (cytoplasm)
   Genes: maker_Scaffold_112-augustus-gene-0.87
   Note: Nichols presents the lipid profile of Chlorella vulgaris, and this reaction must be present to achieve the lipid profile. Homology model indicates that this reaction takes place in the cytoplasm. Gene match with C. variabilis Reaction from C. reinhardtii.

330. oleate desaturase (18:0/18:2(9Z,12Z)), EC 1.14.19.-
   2 Reduced ferredoxin + 2 H+ + O2 + phosphatidylethanolamine (18:0/18:1(9Z)) -> 2 Oxidized ferredoxin + 2 H2O + phosphatidylethanolamine (18:0/18:2(9Z,12Z))  (cytoplasm)
   Genes: (maker_Scaffold_1346-augustus-gene-0.80) or (maker_Scaffold_89-augustus-gene-0.152)
   Note: Gurr et al. examine the role of oleate and linoleate desaturase in phospholipid synthesis in Chlorella vulgaris. Homology model indicates that this reaction takes place in the cytoplasm. Gene match with C. variabilis. Reaction from C. reinhardtii.

331. delta5 desaturase (18:0/18:3(5Z,9Z,12Z)), EC 1.14.19.-
   2 Reduced ferredoxin + 2 H+ + O2 + phosphatidylethanolamine (18:0/18:2(9Z,12Z)) -> 2 Oxidized ferredoxin + 2 H2O + phosphatidylethanolamine (18:0/18:3(5Z,9Z,12Z))  (cytoplasm)
   Genes: (maker_Scaffold_1346-augustus-gene-0.80) or (maker_Scaffold_89-augustus-gene-0.152)
   Note: Gurr et al. examine the role of oleate and linoleate desaturase in phospholipid synthesis in Chlorella vulgaris. Homology model indicates that this reaction takes place in the cytoplasm. Gene match with C. variabilis. Reaction from C. reinhardtii.

332. linoleate desaturase (18:0/18:4(5Z,9Z,12Z,15Z)), EC 1.14.19.-
   2 Reduced ferredoxin + 2 H+ + O2 + phosphatidylethanolamine (18:0/18:3(5Z,9Z,12Z)) -> 2 Oxidized ferredoxin + 2 H2O + phosphatidylethanolamine (18:0/18:4(5Z,9Z,12Z,15Z))  (cytoplasm)
   Genes: (maker_Scaffold_1346-augustus-gene-0.80) or (maker_Scaffold_89-augustus-gene-0.152)

333. oleate desaturase (18:1(11Z)/18:2(9Z,12Z)) (PE), EC 1.14.19.-
   2 Reduced ferredoxin + 2 H+ + O2 + phosphatidylethanolamine (18:1(11Z)/18:1(9Z)) -> 2 Oxidized ferredoxin + 2 H2O + phosphatidylethanolamine (18:1(11Z)/18:2(9Z,12Z))  (cytoplasm)
   Genes: (maker_Scaffold_1346-augustus-gene-0.80) or (maker_Scaffold_89-augustus-gene-0.152)
   Note: Gurr et al. examine the role of oleate and linoleate desaturase in phospholipid synthesis in Chlorella vulgaris. Homology model indicates that this reaction takes place in the cytoplasm. Gene match with C. variabilis. Reaction from C. reinhardtii.

334. delta5 desaturase (18:1(11Z)/18:3(5Z,9Z,12Z)) (PE), EC 1.14.19.-
   2 Reduced ferredoxin + 2 H+ + O2 + phosphatidylethanolamine (18:1(11Z)/18:2(9Z,12Z)) -> 2 Oxidized ferredoxin + 2 H2O + phosphatidylethanolamine (18:1(11Z)/18:3(5Z,9Z,12Z))  (cytoplasm)
   Genes: (maker_Scaffold_1346-augustus-gene-0.80) or (maker_Scaffold_89-augustus-gene-0.152)
   Note: Gurr et al. examine the role of oleate and linoleate desaturase in phospholipid synthesis in Chlorella vulgaris. Homology model indicates that this reaction takes place in the cytoplasm. Gene match with C. variabilis. Reaction from C. reinhardtii.

335. linoleate desaturase (18:1(11Z)/18:4(5Z,9Z,12Z,15Z)) (PE), EC 1.14.19.-
   2 Reduced ferredoxin + 2 H+ + O2 + phosphatidylethanolamine (18:1(11Z)/18:3(5Z,9Z,12Z)) -> 2 Oxidized ferredoxin + 2 H2O + phosphatidylethanolamine (18:1(11Z)/18:4(5Z,9Z,12Z,15Z))  (cytoplasm)
   Genes: (maker_Scaffold_1346-augustus-gene-0.80) or (maker_Scaffold_89-augustus-gene-0.152)

336. oleate desaturase (18:1(9Z)/18:2(9Z,12Z)) (PE), EC 1.14.19.-
   2 Reduced ferredoxin + 2 H+ + O2 + phosphatidylethanolamine (18:1(9Z)/18:1(9Z)) -> 2 Oxidized ferredoxin + 2 H2O + phosphatidylethanolamine (18:1(9Z)/18:2(9Z,12Z))  (cytoplasm)
   Genes: (maker_Scaffold_1346-augustus-gene-0.80) or (maker_Scaffold_89-augustus-gene-0.152)
   Note: Gurr et al. examine the role of oleate and linoleate desaturase in phospholipid synthesis in Chlorella vulgaris. Homology model indicates that this reaction takes place in the cytoplasm. Gene match with C. variabilis. Reaction from C. reinhardtii.

337. delta5 desaturase (18:1(9Z)/18:3(5Z,9Z,12Z)) (PE), EC 1.14.19.-
   2 Reduced ferredoxin + 2 H+ + O2 + phosphatidylethanolamine (18:1(9Z)/18:2(9Z,12Z)) -> 2 Oxidized ferredoxin + 2 H2O + phosphatidylethanolamine (18:1(9Z)/18:3(5Z,9Z,12Z))  (cytoplasm)
   Genes: (maker_Scaffold_1346-augustus-gene-0.80) or (maker_Scaffold_89-augustus-gene-0.152)
   Note: Gurr et al. examine the role of oleate and linoleate desaturase in phospholipid synthesis in Chlorella vulgaris. Homology model indicates that this reaction takes place in the cytoplasm. Gene match with C. variabilis. Reaction from C. reinhardtii.

338. linoleate desaturase (18:1(9Z)/18:4(5Z,9Z,12Z,15Z)) (PE), EC 1.14.19.-
   2 Reduced ferredoxin + 2 H+ + O2 + phosphatidylethanolamine (18:1(9Z)/18:3(5Z,9Z,12Z)) -> 2 Oxidized ferredoxin + 2 H2O + phosphatidylethanolamine (18:1(9Z)/18:4(5Z,9Z,12Z,15Z))  (cytoplasm)
   Genes: (maker_Scaffold_1346-augustus-gene-0.80) or (maker_Scaffold_89-augustus-gene-0.152)

339. oleate desaturase (18:2(9Z,12Z)/18:3(5Z,9Z,12Z)) (PE), EC 1.14.19.-
   2 Reduced ferredoxin + 2 H+ + O2 + phosphatidylethanolamine (18:1(9Z)/18:3(5Z,9Z,12Z)) -> 2 Oxidized ferredoxin + 2 H2O + phosphatidylethanolamine (18:2(9Z,12Z)/18:3(5Z,9Z,12Z))  (cytoplasm)
   Genes: (maker_Scaffold_1346-augustus-gene-0.80) or (maker_Scaffold_89-augustus-gene-0.152)

340. sulfolipid 2'-O-acyltransferase (2'-18:3(5,9,12,15)/18:1(11Z)/16:0)
   coniferonyl-coa + Sulfoquinovosyldiacylglycerol (1-(11Z)-octadecenoyl,2-hexadecanoyl, 18:1(11Z)/16:0) -> 2'-O-all-cis-5,9,12,15-octadecatetraenoyl-sulfoquinovosyldiacylglycerol (2'-18:4(5,9,12,15)/18:1(11Z)/16:0) + CoA  (cytoplasm)

341. sulfolipid 2'-O-acyltransferase (2'-18:4(5,9,12,15)/18:1(9Z)/16:0)
   coniferonyl-coa + Sulfoquinovosyldiacylglycerol (1-(9Z)-octadecenoyl,2-hexadecanoyl, 18:1(9Z)/16:0) -> 2'-O-all-cis-5,9,12,15-octadecatetraenoyl-sulfoquinovosyldiacylglycerol (2'-18:4(5,9,12,15)/18:1(9Z)/16:0) + CoA  (cytoplasm)

342. oleate desaturase (2'-18:4(5Z,9Z,12Z,15Z)/18:2(9Z,12Z)/16:0), EC 1.14.19.-
   2'-O-all-cis-5,9,12,15-octadecatetraenoyl-sulfoquinovosyldiacylglycerol (2'-18:4(5,9,12,15)/18:1(9Z)/16:0) + 2 Reduced ferredoxin + 2 H+ + O2 -> 2'-O-all-cis-5,9,12,15-octadecatetraenoyl-sulfoquinovosyldiacylglycerol (2'-18:4(5,9,12,15)/18:2(9Z,12Z)/16:0) + 2 Oxidized ferredoxin + 2 H2O  (cytoplasm)
   Genes: (maker_Scaffold_1346-augustus-gene-0.80) or (maker_Scaffold_89-augustus-gene-0.152)
   Note: Gurr et al. examine the role of oleate and linoleate desaturase in phospholipid synthesis in Chlorella vulgaris. Homology model indicates that this reaction takes place in the cytoplasm. Gene match with C. variabilis. Reaction from C. reinhardtii.

343. linoleate desaturase (2'-18:4(5Z,9Z,12Z,15Z)/18:3(9Z,12Z,15Z)/16:0), EC 1.14.19.-
   2'-O-all-cis-5,9,12,15-octadecatetraenoyl-sulfoquinovosyldiacylglycerol (2'-18:4(5,9,12,15)/18:2(9Z,12Z)/16:0) + 2 Reduced ferredoxin + 2 H+ + O2 -> 2'-O-all-cis-5,9,12,15-octadecatetraenoyl-sulfoquinovosyldiacylglycerol (2'-18:4(5,9,12,15)/18:3(9Z,12Z,15Z)/16:0) + 2 Oxidized ferredoxin + 2 H2O  (cytoplasm)
   Genes: (maker_Scaffold_1346-augustus-gene-0.80) or (maker_Scaffold_89-augustus-gene-0.152)

344. sulfolipid 2'-O-acyltransferase (2'-18:3(5,9,12)/18:1(11Z)/16:0)
   pinolenyl-coa + Sulfoquinovosyldiacylglycerol (1-(11Z)-octadecenoyl,2-hexadecanoyl, 18:1(11Z)/16:0) -> 2'-O-all-cis-5,9,12-octadecatrienoyl-sulfoquinovosyldiacylglycerol (2'-18:3(5,9,12)/18:1(11Z)/16:0) + CoA  (cytoplasm)

345. sulfolipid 2'-O-acyltransferase (2'-18:3(5,9,12)/18:1(9Z)/16:0)
   pinolenyl-coa + Sulfoquinovosyldiacylglycerol (1-(9Z)-octadecenoyl,2-hexadecanoyl, 18:1(9Z)/16:0) -> 2'-O-all-cis-5,9,12-octadecatrienoyl-sulfoquinovosyldiacylglycerol (2'-18:3(5,9,12)/18:1(9Z)/16:0) + CoA  (cytoplasm)

346. oleate desaturase (2'-18:3(5Z,9Z,12Z)/18:2(9Z,12Z)/16:0), EC 1.14.19.-
   2'-O-all-cis-5,9,12-octadecatrienoyl-sulfoquinovosyldiacylglycerol (2'-18:3(5,9,12)/18:1(9Z)/16:0) + 2 Reduced ferredoxin + 2 H+ + O2 -> 2'-O-all-cis-5,9,12-octadecatrienoyl-sulfoquinovosyldiacylglycerol (2'-18:3(5,9,12)/18:2(9Z,12Z)/16:0) + 2 Oxidized ferredoxin + 2 H2O  (cytoplasm)
   Genes: (maker_Scaffold_1346-augustus-gene-0.80) or (maker_Scaffold_89-augustus-gene-0.152)
   Note: Gurr et al. examine the role of oleate and linoleate desaturase in phospholipid synthesis in Chlorella vulgaris. Homology model indicates that this reaction takes place in the cytoplasm. Gene match with C. variabilis. Reaction from C. reinhardtii.

347. linoleate desaturase (2'-18:3(5Z,9Z,12Z)/18:3(9Z,12Z,15Z)/16:0), EC 1.14.19.-
   2'-O-all-cis-5,9,12-octadecatrienoyl-sulfoquinovosyldiacylglycerol (2'-18:3(5,9,12)/18:2(9Z,12Z)/16:0) + 2 Reduced ferredoxin + 2 H+ + O2 -> 2'-O-all-cis-5,9,12-octadecatrienoyl-sulfoquinovosyldiacylglycerol (2'-18:3(5,9,12)/18:3(9Z,12Z,15Z)/16:0) + 2 Oxidized ferredoxin + 2 H2O  (cytoplasm)
   Genes: (maker_Scaffold_1346-augustus-gene-0.80) or (maker_Scaffold_89-augustus-gene-0.152)

348. UDP-sulfoquinovose synthase, EC 3.13.1.1
   HSO3 + UDP-glucose -> H2O + UDP-6-sulfoquinovose  (chloroplast)
   Genes: maker_Scaffold_68-augustus-gene-0.81
   Note: No references. Homology model indicates that this reaction takes place in the cytoplasm. Gene match with C. reinhardtii. Reaction from C. reinhardtii.

349. phosphatidate phosphatase (16:0/18:1(11z)), chloroplast, EC 3.1.3.4
   H2O + 1-hexadecanoyl,2-(11Z)-octadecenoyl-sn-glycerol 3-phosphate -> Phosphate + 1,2-Diacyl-sn-glycerol (1-hexadecanoyl,2-(11Z)-octadecenoyl, 16:0/18:1(11Z))  (chloroplast)
   Genes: (maker_Scaffold_1521-augustus-gene-0.24) or (maker_Scaffold_1571-augustus-gene-0.57)

350. diacylglycerol kinase (n-C16:0), EC 2.7.1.107
   ATP + 1,2-Diacyl-sn-glycerol (dihexadecanoyl, n-C16:0) -> ADP + H+ + 1,2-dihexadecanoyl-sn-glycerol 3-phosphate  (cytoplasm)
   Genes: (maker_Scaffold_1614-snap-gene-0.26) or (maker_Scaffold_1527-augustus-gene-0.24)

351. phosphatidate phosphatase (n-C16:0), EC 3.1.3.4
   H2O + 1,2-dihexadecanoyl-sn-glycerol 3-phosphate -> Phosphate + 1,2-Diacyl-sn-glycerol (dihexadecanoyl, n-C16:0)  (cytoplasm)
   Genes: (maker_Scaffold_1521-augustus-gene-0.24) or (maker_Scaffold_1571-augustus-gene-0.57)

352. diacylglycerol kinase (18:1(11z)/16:0), EC 2.7.1.107
   ATP + 1,2-Diacyl-sn-glycerol (1-(11Z)-octadecenoyl,2-hexadecanoyl, 18:1(11Z)/16:0) -> ADP + H+ + 1-(11Z)-octadecenoyl,2-hexadecanoyl-sn-glycerol 3-phosphate  (cytoplasm)
   Genes: (maker_Scaffold_1614-snap-gene-0.26) or (maker_Scaffold_1527-augustus-gene-0.24)

353. phosphatidate phosphatase (18:1(11z)/16:0), EC 3.1.3.4
   H2O + 1-(11Z)-octadecenoyl,2-hexadecanoyl-sn-glycerol 3-phosphate -> Phosphate + 1,2-Diacyl-sn-glycerol (1-(11Z)-octadecenoyl,2-hexadecanoyl, 18:1(11Z)/16:0)  (cytoplasm)
   Genes: (maker_Scaffold_1521-augustus-gene-0.24) or (maker_Scaffold_1571-augustus-gene-0.57)

354. diacylglycerol kinase (18:1(9z)/16:0), EC 2.7.1.107
   ATP + 1,2-Diacyl-sn-glycerol (1-(9Z)-octadecenoyl,2-hexadecanoyl, 18:1(9Z)/16:0) -> ADP + H+ + 1-(9Z)-octadecenoyl,2-hexadecanoyl-sn-glycerol 3-phosphate  (cytoplasm)
   Genes: (maker_Scaffold_1614-snap-gene-0.26) or (maker_Scaffold_1527-augustus-gene-0.24)

355. phosphatidate phosphatase (18:1(9z)/16:0), EC 3.1.3.4
   H2O + 1-(9Z)-octadecenoyl,2-hexadecanoyl-sn-glycerol 3-phosphate -> Phosphate + 1,2-Diacyl-sn-glycerol (1-(9Z)-octadecenoyl,2-hexadecanoyl, 18:1(9Z)/16:0)  (cytoplasm)
   Genes: (maker_Scaffold_1521-augustus-gene-0.24) or (maker_Scaffold_1571-augustus-gene-0.57)

356. diacylglycerol kinase (18:1(9z)/16:1(9z)), EC 2.7.1.107
   ATP + 1,2-Diacyl-sn-glycerol (1-(9Z)-octadecenoyl,2-(9Z)-hexadecenoyl, 18:1(9Z)/16:1(9Z)) -> ADP + H+ + 1-(9Z)-octadecenoyl,2-(9Z)-hexadecenoyl-sn-glycerol 3-phosphate  (cytoplasm)
   Genes: (maker_Scaffold_1614-snap-gene-0.26) or (maker_Scaffold_1527-augustus-gene-0.24)

357. phosphatidate phosphatase (18:1(9z)/16:1(9z)), EC 3.1.3.4
   H2O + 1-(9Z)-octadecenoyl,2-(9Z)-hexadecenoyl-sn-glycerol 3-phosphate -> Phosphate + 1,2-Diacyl-sn-glycerol (1-(9Z)-octadecenoyl,2-(9Z)-hexadecenoyl, 18:1(9Z)/16:1(9Z))  (cytoplasm)
   Genes: (maker_Scaffold_1521-augustus-gene-0.24) or (maker_Scaffold_1571-augustus-gene-0.57)

358. diacylglycerol kinase (18:1(11z)/18:1(11z)), chloroplast, EC 2.7.1.107
   ATP + 12dgr18111z18111z -> ADP + H+ + pa18111z18111z  (chloroplast)
   Genes: (maker_Scaffold_1614-snap-gene-0.26) or (maker_Scaffold_1527-augustus-gene-0.24)

359. phosphatidate phosphatase (18:1(11z)/18:1(11z)), chloroplast, EC 3.1.3.4
   H2O + pa18111z18111z -> Phosphate + 12dgr18111z18111z  (chloroplast)
   Genes: (maker_Scaffold_1521-augustus-gene-0.24) or (maker_Scaffold_1571-augustus-gene-0.57)

Subsystem: Glycerolipid metabolism